scoGEM: 4 hydroxyphenylacetate catabolism
Organism: Streptomyces coelicolor A3(2)
1 reaction and 5 genes.
The model file names no subsystems; reactions are grouped by the subsystem or pathway that their identifiers have in BiGG, VMH, KEGG or MetaCyc, so a group may be only a fragment of its pathway.

1. 2-hydroxy-5-carboxymethylmuconate semialdehyde dehydrogenase (CMCMSAD), EC 1.2.1.60
   2-hydroxy-5-carboxymethylmuconatesemialdehyde + H2O + NAD+ → 5-carboxymethyl-2-hydroxymuconate + 2 H+ + NADH  (cytoplasm)
   Genes: SCI35.34c [SCO1612] or SCI30A.27c [SCO1706] or SCK13.05c [SCO4913] or SCO5666 or SCO7139